Linoleic acid metabolism in Pseudomonas fluorescens (strain Pf0-1)
Subsystem of Path2Models BMID000000141144, a genome-scale metabolic model of Pseudomonas fluorescens (strain Pf0-1). It holds 2 reactions and 3 genes.
The model assigns no subsystems; reactions are grouped by the KEGG pathway of their KEGG reaction, so a group may be only a fragment of its pathway. Arrows are two-way because the pipeline did not curate directions.

1. Linoleoyl-CoA,hydrogen-donor:oxygen oxidoreductase, EC 1.14.19.-, 1.14.19.3
   2 H2O + gamma-linolenate + an oxidized electron acceptor ⇌ AH2 + linoleate + dioxygen  (intracellular)
   Genes: MetaCyc_GJBD_197_MONOMER or MetaCyc_GJBD_4412_MONOMER

2. 12(13)-EpOME hydrolase, EC 3.3.2.-
   H2O + (+)-vernolate ⇌ (9Z)-12,13-dihydroxyoctadeca-9-enoate  (intracellular)
   Genes: MetaCyc_GJBD_4262_MONOMER